Methylglyoxal Metabolism in Lactobacillus gastricus DSM 16045
Subsystem of EMBL GEMs Lactobacillus gastricus DSM 16045, a genome-scale metabolic model of Lactobacillus gastricus DSM 16045. It holds 5 reactions and 5 genes.
The model file names no subsystems; reactions are grouped by the subsystem or pathway that their identifiers have in BiGG, VMH, KEGG or MetaCyc, so a group may be only a fragment of its pathway.

reaction | equation | compartment | EC | gene rule | PMID
GLYOX: Hydroxyacylglutathione hydrolase | H2O + (R)-S-Lactoylglutathione → Reduced glutathione + H+ + D-Lactate | cytosol | 3.1.2.6 | - | -
MGSA: Methylglyoxal synthase | Dihydroxyacetone phosphate → Methylglyoxal + Phosphate | cytosol | 4.2.3.3 | WP_056937326.1 (can also be spontaneous) | -
ALR2: Aldose reductase (methylglyoxal) | H+ + Methylglyoxal + Nicotinamide adenine dinucleotide phosphate - reduced → Acetol + Nicotinamide adenine dinucleotide phosphate | cytosol | 1.1.1.- | WP_056936931.1 or WP_056937633.1 | -
LALDO2x: D-Lactaldehyde:NAD+ 1-oxidoreductase | H+ + Methylglyoxal + Nicotinamide adenine dinucleotide - reduced → D-Lactaldehyde + Nicotinamide adenine dinucleotide | cytosol | 1.1.1.79 | WP_056938003.1 | -
LALDO3: L-Lactaldehyde:NADP+ 1-oxidoreductase | H+ + Methylglyoxal + Nicotinamide adenine dinucleotide phosphate - reduced → L-Lactaldehyde + Nicotinamide adenine dinucleotide phosphate | cytosol | 1.2.1.49 | WP_056937656.1 | -

Genes: WP_056936931.1, WP_056937633.1, WP_056938003.1, WP_056937656.1, WP_056937326.1